One subsystem of Saccharomyces cerevisiae S288c (matthiaskoenig/cy3sbml), a genome-scale metabolic model of Saccharomyces cerevisiae S288C: 88 reactions and 33 genes.
The model file names no subsystems; reactions are grouped by the subsystem or pathway that their identifiers have in BiGG, VMH, KEGG or MetaCyc, so a group may be only a fragment of its pathway.

1. adenylate kinase, EC 2.7.4.3
   ATP + AMP <-> 2 ADP  (cytosol)
   Genes: ADK1

2. adentylate kinase (GTP), EC 2.7.4.10, 2.7.4.4
   GTP + AMP <-> ADP + GDP  (cytosol)
   Genes: ADK1

3. adentylate kinase (ITP)
   ITP + AMP <-> ADP + IDP  (cytosol)
   Genes: ADK1

4. R adentylate kinase-ITP- - mitochondrial
   AMP + ITP <-> ADP + IDP  (mitochondria)
   Genes: ADK2

5. adenylate cyclase, EC 4.6.1.1
   ATP -> Diphosphate + cAMP  (cytosol)
   Genes: CYR1

6. 3',5'-cyclic-nucleotide phosphodiesterase, EC 3.1.4.17, 3.1.4.53
   H2O + cAMP -> H+ + AMP  (cytosol)
   Genes: PDE2 or PDE1

7. AMP nucleosidase, EC 3.2.2.4
   H2O + AMP -> alpha-D-Ribose 5-phosphate + Adenine  (cytosol)
   Genes: YJL070C or YBR284W or AMD1

8. adenine deaminase, EC 3.5.4.2
   H2O + Adenine + H+ -> Hypoxanthine + Ammonium  (cytosol)
   Genes: AAH1

9. hypoxanthine phosphoribosyltransferase (Hypoxanthine), EC 2.4.2.8
   5-Phospho-alpha-D-ribose 1-diphosphate + Hypoxanthine -> Diphosphate + IMP  (cytosol)
   Genes: HPT1

10. 5'-nucleotidase (IMP), EC 3.1.3.5, 3.1.3.99
   H2O + IMP -> Phosphate + Inosine  (cytosol)

11. insosine kinase, EC 2.7.1.73
   ATP + Inosine -> H+ + ADP + IMP  (cytosol)

12. purine-nucleoside phosphorylase (Inosine), EC 2.4.2.1, 2.4.2.15
   Phosphate + Inosine <-> Hypoxanthine + alpha-D-Ribose 1-phosphate  (cytosol)
   Genes: PNP1

13. purine-nucleoside phosphorylase (Deoxyinosine), EC 2.4.2.1, 2.4.2.4
   Deoxyinosine + Phosphate <-> Hypoxanthine + 2-Deoxy-D-ribose 1-phosphate  (cytosol)
   Genes: PNP1

14. deoxyuridine phosphorylase, EC 2.4.2.1, 2.4.2.2, 2.4.2.3
   Deoxyuridine + Phosphate <-> Uracil + 2-Deoxy-D-ribose 1-phosphate  (cytosol)
   Genes: PNP1

15. purine-nucleoside phosphorylase (Deoxyadenosine), EC 2.4.2.1
   Phosphate + Deoxyadenosine <-> Adenine + 2-Deoxy-D-ribose 1-phosphate  (cytosol)
   Genes: PNP1

16. purine-nucleoside phosphorylase (Deoxyguanosine), EC 2.4.2.1, 2.4.2.4
   Phosphate + Deoxyguanosine <-> Guanine + 2-Deoxy-D-ribose 1-phosphate  (cytosol)
   Genes: PNP1

17. thymidine phosphorylase, EC 2.4.2.2, 2.4.2.4
   Phosphate + Thymidine <-> Thymine + 2-Deoxy-D-ribose 1-phosphate  (cytosol)
   Genes: PNP1

18. guanine phosphoribosyltransferase, EC 2.4.2.22, 2.4.2.7, 2.4.2.8
   Guanine + 5-Phospho-alpha-D-ribose 1-diphosphate -> Diphosphate + GMP  (cytosol)
   Genes: HPT1

19. guanylate kinase (GMP:ATP), EC 2.7.4.8
   GMP + ATP <-> ADP + GDP  (cytosol)
   Genes: GUK1

20. 5'-nucleotidase (GMP), EC 3.1.3.5
   H2O + GMP -> Phosphate + Guanosine  (cytosol)

21. guanosine kinase, EC 2.7.1.73
   ATP + Guanosine -> GMP + H+ + ADP  (cytosol)

22. purine-nucleoside phosphorylase (Guanosine), EC 2.4.2.1, 2.4.2.15
   Phosphate + Guanosine <-> Guanine + alpha-D-Ribose 1-phosphate  (cytosol)
   Genes: PNP1

23. purine-nucleoside phosphorylase (Adenosine), EC 2.4.2.1
   Phosphate + Adenosine <-> Adenine + alpha-D-Ribose 1-phosphate  (cytosol)
   Genes: PNP1

24. adenine phosphoribosyltransferase, EC 2.4.2.7, 2.4.2.8
   5-Phospho-alpha-D-ribose 1-diphosphate + Adenine -> Diphosphate + AMP  (cytosol)
   Genes: APT1 or APT2

25. purine-nucleoside phosphorylase (Xanthosine), EC 2.4.2.-, 2.4.2.1
   Phosphate + Xanthosine <-> Xanthine + alpha-D-Ribose 1-phosphate  (cytosol)
   Genes: PNP1

26. pyrimidine-nucleoside phosphorylase (uracil), EC 2.4.2.2, 2.4.2.3
   Phosphate + Uridine <-> Uracil + alpha-D-Ribose 1-phosphate  (cytosol)

27. uracil phosphoribosyltransferase, EC 2.4.2.9
   5-Phospho-alpha-D-ribose 1-diphosphate + Uracil -> Diphosphate + UMP  (cytosol)
   Genes: FUR1

28. 5'-nucleotidase (UMP), EC 3.1.3.5
   H2O + UMP -> Phosphate + Uridine  (cytosol)

29. R uridine - kinase-ATPUridine, EC 2.7.1.213, 2.7.1.48
   Uridine + ATP -> UMP + H+ + ADP  (cytosol)
   Genes: URK1

30. UMP kinase, EC 2.7.4.14, 2.7.4.22, 2.7.4.4
   UMP + ATP <-> UDP + ADP  (cytosol)
   Genes: URA6

31. uridine kinase (GTP:Uridine), EC 2.7.1.48
   Uridine + GTP -> UMP + H+ + GDP  (cytosol)
   Genes: URK1

32. xanthine phosphoribosyltransferase, EC 2.4.2.22, 2.4.2.8
   5-Phospho-alpha-D-ribose 1-diphosphate + Xanthine -> Diphosphate + Xanthosine 5'-phosphate  (cytosol)
   Genes: XPT1

33. 5'-nucleotidase (XMP), EC 3.1.3.5
   H2O + Xanthosine 5'-phosphate -> Phosphate + Xanthosine  (cytosol)

34. Ap4A hydrolase, EC 3.6.1.41
   H2O + P1,P4-Bis(5'-adenosyl) tetraphosphate <-> 2 H+ + 2 ADP  (cytosol)
   Genes: HNT2

35. CMP nucleosidase, EC 3.2.2.10
   H2O + CMP -> alpha-D-Ribose 5-phosphate + Cytosine  (cytosol)

36. Cytosine deaminase, EC 3.5.4.1
   H2O + Cytosine + H+ -> Uracil + Ammonium  (cytosol)
   Genes: FCY1

37. cytidylate kinase (CMP), EC 2.7.4.14, 2.7.4.25
   ATP + CMP <-> CDP + ADP  (cytosol)

38. nucleoside-diphosphate kinase (ATP:CDP), EC 2.7.4.6
   CDP + ATP <-> CTP + ADP  (cytosol)
   Genes: YNK1

39. R ribonucleoside triphosphate - reductase-CTP, EC 1.17.4.2
   CTP + Reduced thioredoxin -> H2O + dCTP + Oxidized thioredoxin  (cytosol)

40. dCTP deaminase, EC 3.5.4.13
   H2O + dCTP + H+ -> dUTP + Ammonium  (cytosol)
   Genes: DCD1

41. dUTP diphosphatase, EC 3.6.1.-, 3.6.1.23, 3.6.1.9
   H2O + dUTP -> dUMP + Diphosphate + H+  (cytosol)
   Genes: DUT1

42. 5'-nucleotidase (dUMP), EC 3.1.3.5, 3.1.3.89
   H2O + dUMP -> Deoxyuridine + Phosphate  (cytosol)

43. deoxyuridine kinase (ATP:Deoxyuridine), EC 2.7.1.145, 2.7.1.21
   Deoxyuridine + ATP -> dUMP + H+ + ADP  (cytosol)

44. thymidylate synthase, EC 2.1.1.45
   5,10-Methylenetetrahydrofolate + dUMP -> dTMP + 7,8-Dihydrofolate  (cytosol)
   Genes: CDC21

45. dTMP kinase, EC 2.7.4.12, 2.7.4.13, 2.7.4.9
   ATP + dTMP <-> dTDP + ADP  (cytosol)
   Genes: CDC8

46. nucleoside-diphosphate kinase (ATP:dTDP), EC 2.7.4.6
   dTDP + ATP <-> dTTP + ADP  (cytosol)
   Genes: YNK1

47. 5'-nucleotidase (dTMP), EC 3.1.3.35, 3.1.3.5, 3.1.3.89
   H2O + dTMP -> Phosphate + Thymidine  (cytosol)

48. thymidine kinase (ATP:thymidine), EC 2.7.1.145, 2.7.1.21
   Thymidine + ATP -> H+ + ADP + dTMP  (cytosol)

49. uridylate kinase (dUMP), EC 2.7.4.13, 2.7.4.4, 2.7.4.9
   dUMP + ATP <-> dUDP + ADP  (cytosol)
   Genes: URA6

50. nucleoside-diphosphate kinase (ATP:dUDP), EC 2.7.4.6
   dUDP + ATP <-> dUTP + ADP  (cytosol)
   Genes: YNK1

51. nucleoside-diphosphate kinase (ATP:dCDP), EC 2.7.4.6
   dCDP + ATP <-> dCTP + ADP  (cytosol)
   Genes: YNK1

52. ribonucleoside-diphosphate reductase (CDP), EC 1.17.4.1
   CDP + Reduced thioredoxin -> H2O + dCDP + Oxidized thioredoxin  (cytosol)
   Genes: RNR1 and RNR2

53. cytidylate kinase (dCMP), EC 2.7.4.13, 2.7.4.14, 2.7.4.25
   ATP + dCMP <-> dCDP + ADP  (cytosol)

54. deoxyadenylate kinase, EC 2.7.4.11, 2.7.4.13, 2.7.4.3
   dAMP + ATP <-> ADP + dADP  (cytosol)

55. nucleoside-diphosphate kinase (ATP:dADP), EC 2.7.4.6
   ATP + dADP <-> ADP + dATP  (cytosol)
   Genes: YNK1

56. R nucleoside - diphosphatase-GDP, EC 3.6.1.42, 3.6.1.5, 3.6.1.6
   H2O + GDP -> Phosphate + H+ + GMP  (cytosol)

57. R nucleoside diphosphatase-GDP- - Golgi, EC 3.6.1.42, 3.6.1.5, 3.6.1.6
   GDP + H2O -> H+ + GMP + Phosphate  (golgi apparatus)
   Genes: GDA1

58. nucleoside-diphosphate kinase (ATP:GDP), EC 2.7.4.6
   ATP + GDP <-> ADP + GTP  (cytosol)
   Genes: YNK1

59. nucleoside-diphosphate kinase (ATP:UDP), EC 2.7.4.6
   UDP + ATP <-> UTP + ADP  (cytosol)
   Genes: YNK1

60. R ribonucleoside triphosphate - reductase-UTP, EC 1.17.4.2
   UTP + Reduced thioredoxin -> H2O + dUTP + Oxidized thioredoxin  (cytosol)

61. nicotinate-nucleotide adenylyltransferase, EC 2.7.7.1, 2.7.7.18
   Nicotinate D-ribonucleotide + H+ + ATP -> Diphosphate + Deamino-NAD+  (cytosol)
   Genes: NMA1

62. 5'-nucleotidase (dCMP), EC 3.1.3.5, 3.1.3.89
   H2O + dCMP -> Phosphate + Deoxycytidine  (cytosol)

63. deoxycytidine deaminase, EC 3.5.4.5
   H2O + H+ + Deoxycytidine -> Deoxyuridine + Ammonium  (cytosol)
   Genes: CDD1

64. 5'-nucleotidase (CMP), EC 3.1.3.5, 3.1.3.91
   H2O + CMP -> Phosphate + Cytidine  (cytosol)

65. cytidine deaminase, EC 3.5.4.5
   H2O + H+ + Cytidine -> Uridine + Ammonium  (cytosol)
   Genes: CDD1

66. cytidine kinase (GTP), EC 2.7.1.213, 2.7.1.48
   Cytidine + GTP -> H+ + CMP + GDP  (cytosol)
   Genes: URK1

67. 5'-nucleotidase (dAMP), EC 3.1.3.5, 3.1.3.89
   H2O + dAMP -> Phosphate + Deoxyadenosine  (cytosol)

68. Deoxyadenosine deaminase, EC 3.5.4.4
   H2O + H+ + Deoxyadenosine -> Deoxyinosine + Ammonium  (cytosol)
   Genes: AAH1

69. 5'-nucleotidase (AMP), EC 3.1.3.5
   H2O + AMP -> Phosphate + Adenosine  (cytosol)

70. Adenosine deaminase, EC 3.5.4.4
   H2O + H+ + Adenosine -> Inosine + Ammonium  (cytosol)
   Genes: AAH1

71. adenosine kinase, EC 2.7.1.20, 2.7.1.74
   ATP + Adenosine -> H+ + ADP + AMP  (cytosol)
   Genes: ADO1

72. nucleoside-triphosphatase (GTP), EC 3.6.1.15, 3.6.1.5, 3.6.5.1
   H2O + GTP -> Phosphate + H+ + GDP  (cytosol)

73. 3',5'-cyclic-nucleotide phosphodiesterase, EC 3.1.4.17, 3.1.4.35
   H2O + 3',5'-Cyclic GMP -> GMP + H+  (cytosol)
   Genes: PDE2

74. ribonucleoside-diphosphate reductase (ADP), EC 1.17.4.1
   Reduced thioredoxin + ADP -> H2O + Oxidized thioredoxin + dADP  (cytosol)
   Genes: (RNR3 and RNR2) or (RNR1 and RNR2)

75. R ribonucleoside diphosphate - reductase-nuclear, EC 1.17.4.1
   ADP + Reduced thioredoxin -> Oxidized thioredoxin + dADP + H2O  (nucleus)
   Genes: (RNR1 and RNR4) or (RNR4 and RNR3)

76. ribonucleoside-diphosphate reductase (GDP), EC 1.17.4.1
   Reduced thioredoxin + GDP -> H2O + Oxidized thioredoxin + dGDP  (cytosol)
   Genes: RNR1 and RNR2

77. deoxyguanylate kinase (dGMP:ATP), EC 2.7.4.12, 2.7.4.13, 2.7.4.8
   dGMP + ATP <-> ADP + dGDP  (cytosol)
   Genes: GUK1

78. R nucleoside - diphosphatase-dGDP, EC 3.1.3.5, 3.6.1.6
   H2O + dGDP -> Phosphate + dGMP + H+  (cytosol)

79. 5'-nucleotidase (dGMP), EC 3.1.3.5, 3.1.3.89
   H2O + dGMP -> Phosphate + Deoxyguanosine  (cytosol)

80. nucleoside-diphosphate kinase (ATP:dGDP), EC 2.7.4.6
   ATP + dGDP <-> ADP + dGTP  (cytosol)
   Genes: YNK1

81. R nucleoside - triphosphatase-dGTP, EC 3.6.1, 3.6.1.15
   H2O + dGTP -> Phosphate + H+ + dGDP  (cytosol)

82. R ribonucleoside diphosphate reductase-GDP- - nuclear, EC 1.17.4.1
   GDP + Reduced thioredoxin -> dGDP + Oxidized thioredoxin + H2O  (nucleus)
   Genes: RNR1 and RNR4

83. R ribonucleoside diphosphate reductase-CDP- - nuclear, EC 1.17.4.1
   Reduced thioredoxin + CDP -> Oxidized thioredoxin + dCDP + H2O  (nucleus)
   Genes: RNR1 and RNR4

84. ribonucleoside-diphosphate reductase (UDP), EC 1.17.4.1
   UDP + Reduced thioredoxin -> H2O + dUDP + Oxidized thioredoxin  (cytosol)
   Genes: RNR1 and RNR2

85. R ribonucleoside diphosphate reductase-UDP- - nuclear, EC 1.17.4.1
   UDP + Reduced thioredoxin -> Oxidized thioredoxin + H2O + dUDP  (nucleus)
   Genes: RNR1 and RNR4

86. R uridylate kinase-dUMP- - nuclear, EC 2.7.4.13, 2.7.4.4, 2.7.4.9
   ATP + dUMP <-> ADP + dUDP  (nucleus)
   Genes: URA6

87. R ribonucleoside triphosphate - reductase-ATP, EC 1.17.4.2
   Reduced thioredoxin + ATP -> H2O + Oxidized thioredoxin + dATP  (cytosol)

88. R ribonucleoside triphosphate - reductase-GTP, EC 1.17.4.2
   Reduced thioredoxin + GTP -> H2O + Oxidized thioredoxin + dGTP  (cytosol)

Subsystem: Nucleotide Salvage Pathway